acetylene degradation in Diaphorobacter nitroreducens
Subsystem of Diaphorobacter-nitroreducens (paromita98/RECONSTRUCTION-OF-GENOME-SCALE-METABOLIC-MODEL), a genome-scale metabolic model of Diaphorobacter nitroreducens. It holds 22 reactions and 1 gene.

- ATP + Acetate ⇌ ADP + Acetylphosphate in the cytosol. ATP:acetate phosphotransferase (EC 2.7.2.1), encoded by NZ_CP016278_1_829973_831145.
- Phosphate + Acetyl-CoA ⇌ CoA + Acetylphosphate in the cytosol. acetyl-CoA:phosphate acetyltransferase (EC 2.3.1.8), no gene assigned.
- NAD + Ethanol ⇌ H+ + NADH + Acetaldehyde in the cytosol. Ethanol:NAD+ oxidoreductase (EC 1.1.1.1), no gene assigned.
- NAD + CoA + Acetaldehyde ⇌ H+ + NADH + Acetyl-CoA in the cytosol. acetaldehyde:NAD+ oxidoreductase (CoA-acetylating) (EC 1.2.1.10), no gene assigned.
- NAD + Glycerol ⇌ H+ + NADH + D-Glyceraldehyde in the cytosol. Glycerol:NAD+ oxidoreductase (EC 1.1.1.1), no gene assigned.
- NAD + CoA + Butanal ⇌ H+ + NADH + Butyryl-CoA in the cytosol. butanal:NAD+ oxidoreductase (CoA-acylating) (EC 1.2.1.10), no gene assigned.
- NAD + Retinol ⇌ H+ + NADH + Retinal in the cytosol. Retinol:NAD+ oxidoreductase (EC 1.1.1.1), no gene assigned.
- H+ + NADH + Propanal ⇌ NAD + Optal in the cytosol. Propane-1,3-diol:NAD+ 1-oxidoreductase (EC 1.1.1.1), no gene assigned.
- NAD + 2-phenylethanol ⇌ H+ + NADH + alpha-Tolualdehyde in the cytosol. Phenylethylalcohol:NAD+ oxidoreductase (EC 1.1.1.1), no gene assigned.
- NAD + Tyrosol ⇌ H+ + NADH + 4-Hydroxyphenylacetaldehyde in the cytosol. 4-Hydroxyphenylethanol:NAD+ oxidoreductase (EC 1.1.1.1), no gene assigned.
- NAD + 5beta-Cholestane-3alpha,7alpha,26-triol ⇌ H+ + NADH + 3alpha,7alpha-Dihydroxy-5beta-cholestan-26-al in the cytosol. rxn03282 (EC 1.1.1.1), no gene assigned.
- NAD + 3,4-Dihydroxyphenylethyleneglycol ⇌ H+ + NADH + 3,4-Dihydroxymandelaldehyde in the cytosol. 3,4-Dihydroxyphenylethyleneglycol:NAD+ oxidoreductase (EC 1.1.1.1), no gene assigned.
- H2O + Ethyne → Acetaldehyde in the cytosol. acetaldehyde hydro-lyase (EC 4.2.1.112), no gene assigned.
- NAD + Isoamyl alcohol ⇌ H+ + NADH + 3-Methylbutanal in the cytosol. 3-Methylbutanol:NAD(P) oxidoreductase (EC 1.1.1.1), no gene assigned.
- NAD + 1-Naphthalenemethanol ⇌ H+ + NADH + 1-Naphthaldehyde in the cytosol. 1-hydroxymethylnaphthalene:NAD+ oxidoreductase (EC 1.1.1.1), no gene assigned.
- NAD + (2-Naphthyl)methanol ⇌ H+ + NADH + 2-Naphthaldehyde in the cytosol. (2-naphthyl)methanol:NAD+ oxidoreductase (EC 1.1.1.1), no gene assigned.
- H+ + NADH + Chloral hydrate → H2O + NAD + Trichloroethanol in the cytosol. Trichloroethanol:NAD+ oxidoreductase (EC 1.1.1.1), no gene assigned.
- H+ + NADH + Aldophosphamide ⇌ NAD + Alcophosphamide in the cytosol. alcophosphamide:NAD+ oxidoreductase (EC 1.1.1.1), no gene assigned.
- NAD + 2-Phenyl-1,3-propanediol monocarbamate ⇌ H+ + NADH + 3-Carbamoyl-2-phenylpropionaldehyde in the cytosol. 2-phenyl-1,3-propanediol monocarbamate:NAD+ oxidoreductase (EC 1.1.1.1), no gene assigned.
- NAD + 4-Hydroxy-5-phenyltetrahydro-1,3-oxazin-2-one ⇌ H+ + NADH + 5-Phenyl-1,3-oxazinane-2,4-dione in the cytosol. 4-hydroxy-5-phenyltetrahydro-1,3-oxazin-2-one:NAD+ oxidoreductase (EC 1.1.1.1), no gene assigned.
- NAD + trans-3-Chloro-2-propene-1-ol ⇌ H+ + NADH + 3-Chloroallyl aldehyde in the cytosol. trans-3-Chloro-2-propene-1-ol:NAD+ oxidoreductase (EC 1.1.1.1), no gene assigned.
- NAD + cis-3-Chloro-2-propene-1-ol ⇌ H+ + NADH + cis-3-Chloroallyl aldehyde in the cytosol. cis-3-Chloro-2-propene-1-ol:NAD+ oxidoreductase (EC 1.1.1.1), no gene assigned.